The Consensus Genome-Scale Metabolic Model of Yeast (cltorrealba/DC_dFBA_Zenteno): Transport [p, m]
Organism: Saccharomyces cerevisiae S288C
5 reactions.

1. propionyl-CoA transport, mitochondrial
   propionyl-CoA [peroxisome] <-> propionyl-CoA [mitochondrion]
   Note: added for FA ester pathways (PR #190)

2. butyryl-CoA transport, mitochondrial
   butanoyl-CoA [peroxisome] <-> butanoyl-CoA [mitochondrion]
   Note: added for FA ester pathways (PR #190)

3. hexanoyl-CoA transport, mitochondrial
   hexanoyl-CoA [peroxisome] <-> hexanoyl-CoA [mitochondrion]
   Note: added for FA ester pathways (PR #190)

4. octanoyl-CoA transport, mitochondrial
   octanoyl-CoA [peroxisome] <-> octanoyl-CoA [mitochondrion]
   Note: added for FA ester pathways (PR #190)

5. decanoyl-CoA transport, mitochondrial
   decanoyl-CoA [peroxisome] <-> decanoyl-CoA [mitochondrion]
   Note: added for FA ester pathways (PR #190)